Squalene and cholesterol synthesis in Staphylococcus aureus subsp aureus C160
Subsystem of AGORA2 Staphylococcus aureus subsp aureus C160, a genome-scale metabolic model of Staphylococcus aureus subsp aureus C160, version 2.01. It holds 5 reactions and 5 genes.

- Coenzyme A + proton + Hydroxymethylglutaryl-CoA ⇌ Acetoacetyl-CoA + Acetyl-CoA + Water in the cytosol. Hydroxymethylglutaryl CoA synthase (EC 2.3.3.10), encoded by SFAG_RS07505.
- ATP + (R)-mevalonate → (R)-5-phosphonatomevalonate(3-) + ADP + proton in the cytosol. Mevalonate Kinase (ATP) Cytosol, encoded by SFAG_RS10950.
- (R)-5-phosphonatomevalonate(3-) + ATP → (R)-5-Diphosphomevalonate + ADP in the cytosol. Phosphomevalonate Kinase, Cytosol, encoded by SFAG_RS10960.
- (R)-5-Diphosphomevalonate + ATP → ADP + Carbon dioxide + Isopentenyl diphosphate + hydrogenphosphate in the cytosol. Diphosphomevalonate Decarboxylase, Cytosol, encoded by SFAG_RS10955.
- Isopentenyl diphosphate ⇌ Dimethylallyl diphosphate in the cytosol. Isopentenyl-Diphosphate D-Isomerase (EC 5.3.3.2), encoded by SFAG_RS06545.